Transport in an organism or community that the file does not name
Subsystem of ModelinRefCondition_pgp180_c (bgoli/cbmpy-dev), a genome-scale metabolic model of an organism or community that the file does not name. It holds 35 reactions.
The model file names no subsystems; reactions are grouped by the subsystem or pathway that their identifiers have in BiGG, VMH, KEGG or MetaCyc, so a group may be only a fragment of its pathway.

reaction | equation | compartment | EC | gene rule | PMID
ETOHtpp | Ethanol [periplasm] <-> Ethanol [cytosol] | several | - | - | -
FRUt3: D-fructose transport in via proton symport (periplasm) | H+ [periplasm] + D-Fructose [periplasm] -> H+ [cytosol] + D-Fructose [cytosol] | several | - | - | -
SUCRabcpp_syn: sucrose ABC transporter (periplasm) | ATP [cytosol] + H2O [cytosol] + Sucrose [periplasm] -> ADP [cytosol] + H+ [cytosol] + Phosphate [cytosol] + Sucrose [cytosol] | several | - | - | -
PYRtpp: pyruvate transport via diffusion (periplasm to cytosol) | H+ [periplasm] + Pyruvate [periplasm] <-> H+ [cytosol] + Pyruvate [cytosol] | several | - | - | -
SPMDt2pp: spermidine transport in via proton symport | H+ [periplasm] + Spermidine [periplasm] -> H+ [cytosol] + Spermidine [cytosol] | several | - | - | -
AKGtpp: alpha-ketoglutarate transport via diffusion (periplasm to cytosol) | H+ [periplasm] + 2-Oxoglutarate [periplasm] <-> H+ [cytosol] + 2-Oxoglutarate [cytosol] | several | - | - | -
COBALT2abcpp_syn: Cobalt (Co+2) ABC transporter (periplasm) | ATP [cytosol] + H2O [cytosol] + Co2+ [periplasm] -> ADP [cytosol] + H+ [cytosol] + Phosphate [cytosol] + Co2+ [cytosol] | several | - | - | -
ARGDH | H2O [cytosol] + L-Arginine [cytosol] + Flavin adenine dinucleotide oxidized [cytosol] -> Ammonium [cytosol] + 5-Guanidino-2-oxopentanoate [cytosol] + FADH2 [extracellular space] | several | - | - | -
PHOtex: Photon transport ext | Photon [extracellular space] <-> Photon [periplasm] | several | - | - | -
PHOtpp: Photon transport pp | Photon [periplasm] <-> Photon [cytosol] | several | - | - | -
CU2abcpp_syn: Copper (Cu+2) ABC transporter (periplasm) | ATP [cytosol] + H2O [cytosol] + Cu2+ [periplasm] -> ADP [cytosol] + H+ [cytosol] + Phosphate [cytosol] + Cu2+ [cytosol] | several | - | - | -
CU2abcu_syn: Copper (Cu+2) ABC transporter (periplasm) | ATP [cytosol] + H2O [cytosol] + Cu2+ [cytosol] -> ADP [cytosol] + H+ [cytosol] + Phosphate [cytosol] + Cu2+ [thylakoid lumen] | several | 3.6.3, 3.6.3.4 | - | -
NDH1_3u: Active co2 transporter facilitator (tilacoide) | 3 H+ [cytosol] + H2O [cytosol] + Nicotinamide adenine dinucleotide phosphate - reduced [cytosol] + Plastoquinone [thylakoid lumen] + CO2 [periplasm] -> Nicotinamide adenine dinucleotide phosphate [cytosol] + Bicarbonate [cytosol] + 3 H+ [thylakoid lumen] + Plastoquinol [thylakoid lumen] | several | - | - | -
SUCCtpp: succinate transport via diffusion (periplasm to cytosol) | H+ [periplasm] + Succinate [periplasm] <-> H+ [cytosol] + Succinate [cytosol] | several | - | - | -
SUCD2pp | Plastoquinone [periplasm] + FADH2 [extracellular space] -> Plastoquinol [periplasm] + Flavin adenine dinucleotide oxidized [cytosol] | several | - | - | -
GLYabcpp: glycine transport via ABC system | ATP [cytosol] + H2O [cytosol] + Glycine [periplasm] -> ADP [cytosol] + H+ [cytosol] + Phosphate [cytosol] + Glycine [cytosol] | several | - | - | -
GLCGLYCtex: Glucosylglycerol transport via diffusion (extracellular to periplasm) | 2-(beta-D-Glucosyl)-sn-glycerol [extracellular space] <-> 2-(beta-D-Glucosyl)-sn-glycerol [periplasm] | several | - | - | -
GLCGLYCabcpp_syn: Glucosylglycerol ABC transporter (periplasm) | ATP [cytosol] + H2O [cytosol] + 2-(beta-D-Glucosyl)-sn-glycerol [periplasm] -> ADP [cytosol] + H+ [cytosol] + Phosphate [cytosol] + 2-(beta-D-Glucosyl)-sn-glycerol [cytosol] | several | - | - | -
CITtpp: pyruvate transport via diffusion (periplasm to cytosol) | H+ [periplasm] + Citrate [periplasm] <-> H+ [cytosol] + Citrate [cytosol] | several | - | - | -
SUCD2u | Plastoquinone [thylakoid lumen] + FADH2 [extracellular space] -> Plastoquinol [thylakoid lumen] + Flavin adenine dinucleotide oxidized [cytosol] | several | - | - | -
Ni2tex: Ni (Ni+2) transport via diffusion (extracellular to periplasm) | nickel [extracellular space] <-> nickel [periplasm] | several | - | - | -
NI2abcpp_syn: Nickle (Ni+2) ABC transporter (periplasm) | ATP [cytosol] + H2O [cytosol] + nickel [periplasm] -> ADP [cytosol] + H+ [cytosol] + Phosphate [cytosol] + nickel [cytosol] | several | - | - | -
SERabcpp: L-serine transport via ABC system (periplasm) | ATP [cytosol] + H2O [cytosol] + L-Serine [periplasm] -> ADP [cytosol] + H+ [cytosol] + Phosphate [cytosol] + L-Serine [cytosol] | several | - | - | -
NDH2_pp | H+ [cytosol] + Nicotinamide adenine dinucleotide - reduced [cytosol] + Plastoquinone [periplasm] -> Nicotinamide adenine dinucleotide [cytosol] + Plastoquinol [periplasm] | several | - | - | -
MALtpp: Malate transport via diffusion (periplasm to cytosol) | H+ [periplasm] + L-Malate [periplasm] <-> H+ [cytosol] + L-Malate [cytosol] | several | - | - | -
Kex: Potasium transport via diffusion (extracellular to periplasm) | potassium [extracellular space] <-> potassium [periplasm] | several | - | - | -
Ktpp: Potasium ireversible transport (periplasm) | H+ [periplasm] + potassium [periplasm] -> H+ [cytosol] + potassium [cytosol] | several | - | - | -
GLUttrappp: TRAP system glutamate simport (periplasm) | H+ [periplasm] + L-Glutamate [periplasm] -> H+ [cytosol] + L-Glutamate [cytosol] | several | - | - | -
FUMtpp: fumarate transport via diffusion (periplasm to cytosol) | H+ [periplasm] + Fumarate [periplasm] <-> H+ [cytosol] + Fumarate [cytosol] | several | - | - | -
NDH1_4pp: Active co2 transporter facilitator (periplasm) | 3 H+ [cytosol] + H2O [cytosol] + Nicotinamide adenine dinucleotide phosphate - reduced [cytosol] + Plastoquinone [periplasm] + CO2 [periplasm] -> Nicotinamide adenine dinucleotide phosphate [cytosol] + Bicarbonate [cytosol] + 3 H+ [periplasm] + Plastoquinol [periplasm] | several | - | - | -
O2tc: O2 transport (diffusion), pp | O2 [periplasm] <-> O2 [cytosol] | several | - | - | -
BiomassPept | Peptidoglycan subunit of Synechocystis sp. PCC8603 [periplasm] + 0.83 ATP [cytosol] + 0.83 H2O [cytosol] -> 0.83 ADP [cytosol] + 0.83 Phosphate [cytosol] + 0.83 H+ [cytosol] + Biomass Peptidoglycan [periplasm] | several | - | - | -
23DBtex | butane-2,3-diol [extracellular space] <-> butane-2,3-diol [periplasm] | several | - | - | -
23DBtpp | butane-2,3-diol [periplasm] <-> butane-2,3-diol [cytosol] | several | - | - | -
FE3abc: iron (III) transport via ABC system | ATP [cytosol] + H2O [cytosol] + Fe3+ [periplasm] -> ADP [cytosol] + H+ [cytosol] + Phosphate [cytosol] + Fe3+ [cytosol] | several | 3.6.3.30 | - | -